One subsystem of MIT1002-GEM (C-CoMP-STC/GEM-mit1002), a genome-scale metabolic model of an organism or community that the file does not name: 23 reactions and 18 genes.
The model file names no subsystems; reactions are grouped by the subsystem or pathway that their identifiers have in BiGG, VMH, KEGG or MetaCyc, so a group may be only a fragment of its pathway.

reaction | equation | compartment | EC | gene rule | PMID
UTP:alpha-D-glucose-1-phosphate uridylyltransferase | UTP + Glucose-1-phosphate -> PPi + UDP-glucose | cytosol | 2.7.7.9 | galU [WP_014975843.1] | -
UDP-glucose:NAD+ 6-oxidoreductase | H2O + 2 NAD + UDP-glucose <-> 2 NADH + 3 H+ + UDPglucuronate | cytosol | 1.1.1.22 | G_WP_049588900.1 [WP_049588900.1] | -
D-altronate hydro-lyase (2-dehydro-3-deoxy-D-gluconate-forming) | D-Altronate -> H2O + 2-keto-3-deoxygluconate | cytosol | 4.2.1.7 | pecpul1_uxaA [WP_049589018.1] | -
2-Dehydro-3-deoxy-D-gluconate:NAD+ 5-oxidoreductase | NAD + 2-keto-3-deoxygluconate <-> NADH + H+ + 2,5-Diketo-3-deoxy-D-gluconate | cytosol | 1.1.1.125, 1.1.1.127 | kduD [WP_049588500.1] and kduD [WP_014976831.1] | -
5-Dehydro-4-deoxy-D-glucuronate ketol-isomerase | 5-Dehydro-4-deoxy-D-glucuronate <-> 2,5-Diketo-3-deoxy-D-gluconate | cytosol | 5.3.1.17 | kduI [WP_049589026.1] | -
D-Mannonate:NAD+ 5-oxidoreductase | NAD + D-Mannonate <-> NADH + H+ + D-Fructuronate | cytosol | 1.1.1.57 | pecpul1_uxuB [WP_049589016.1] | -
D-glucuronate aldose-ketose-isomerase | Glucuronate <-> D-Fructuronate | cytosol | 5.3.1.12 | uxaC [WP_049589017.1] | -
D-Xylonate hydro-lyase | D-Xylonate -> H2O + 2-Dehydro-3-deoxy-D-xylonate | cytosol | 4.2.1.82 | xad [WP_014975676.1] or ilvD [WP_014977810.1] | -
D-xylose:NAD+ 1-oxidoreductase | NAD + Xylose <-> NADH + H+ + D-Xylonolactone | cytosol | 1.1.1.175, 1.1.1.121 | kduD [WP_049588500.1] | -
D-xylose:NADP+ 1-oxidoreductase | NADP + Xylose <-> NADPH + H+ + D-Xylono-1,4-lactone | cytosol | 1.1.1.424 | xacA [WP_049588174.1] | -
L-Gulonate:NADP+ 6-oxidoreductase | NADP + Gulonate <-> NADPH + H+ + Glucuronate | cytosol | 1.1.1.19 | adh [WP_080986362.1] | -
ATP:D-xylulose 5-phosphotransferase | ATP + D-Lyxulose <-> ADP + H+ + D-Xylulose5-phosphate | cytosol | 2.7.1.17 | glpK [WP_049588438.1] | -
L-arabinitol:NAD+ 4-oxidoreductase (L-xylulose-forming) | NAD + L-Lyxitol <-> NADH + H+ + L-Lyxulose | cytosol | 1.1.1.12 | tdh [WP_049587537.1] | -
L-lyxose aldose-ketose-isomerase | L-Lyxulose <-> L-Lyxose | cytosol | 5.3.1.- | rhaI [WP_049588489.1] | -
Xylitol:NADP+ 4-oxidoreductase (L-xylulose-forming) | NADP + Xylitol <-> NADPH + H+ + L-Lyxulose | cytosol | 1.1.1.10 | dcxR [WP_014949725.1] | -
3-Dehydro-L-gulonate carboxy-lyase | H+ + 3-Dehydro-L-gulonate <-> CO2 + L-Lyxulose | cytosol | 4.1.1.34 | glpK [WP_049588438.1] | -
D-Altronate:NAD+ 3-oxidoreductase | NAD + D-Altronate <-> NADH + H+ + D-Tagaturonate | cytosol | 1.1.1.58 | pecpul1_uxuB [WP_049589016.1] | -
D-Galacturonate aldose-ketose-isomerase | D-Galacturonate <-> D-Tagaturonate | cytosol | 5.3.1.12 | uxaC [WP_049589017.1] | -
L-Gulonate:NAD+ 3-oxidoreductase | NAD + Gulonate <-> NADH + H+ + 3-Dehydro-L-gulonate | cytosol | 1.1.1.45 | - | -
D-mannonate hydro-lyase | D-Mannonate -> H2O + 2-keto-3-deoxygluconate | cytosol | 4.2.1.8 | xad [WP_014975676.1] | -
4-(4-deoxy-alpha-D-galact-4-enuronosyl)-D-galacturonate lyase | 4-(4-Deoxy-alpha-D-gluc-4-enuronosyl)-D-galacturonate -> 2 5-Dehydro-4-deoxy-D-glucuronate | cytosol | 4.2.2.6 | ogl [WP_197047980.1] | -
Galacturan 1,4-alpha-galacturonidase | H2O + Digalacturonate <-> 2 D-Galacturonate | cytosol | 3.2.1.67 | rhgA [WP_049587907.1] | -
Xylitol:NADP+ oxidoreductase | Xylose + NADPH + H+ <-> Xylitol + NADP | cytosol | 1.1.1.21 | akr1B [WP_039225720.1] | -

Genes: G_WP_049588900.1, kduI, galU, kduD, uxaC, pecpul1_uxaA, pecpul1_uxuB, rhaI, xad, ilvD, xacA, adh, glpK, tdh, dcxR, ogl, rhgA, akr1B

Subsystem: Pentose and glucuronate interconversions